unknown_taxon_SEED_model (freiburgermsu/CommScores): Valine, leucine and isoleucine biosynthesis
Organism: an organism or community that the file does not name
15 reactions and 20 genes.
The model file names no subsystems; reactions are grouped by the subsystem or pathway that their identifiers have in BiGG, VMH, KEGG or MetaCyc, so a group may be only a fragment of its pathway.

reaction | equation | compartment | EC | gene rule | PMID
2 3 Dihydroxy 3 methylpentanoate NADP plus oxidoreductase isomerizing | NADP + 2,3-Dihydroxy-3-methylvalerate ⇌ NADPH + H+ + (R)-3-Hydroxy-3-methyl-2-oxopentanoate | cytosol | 1.1.1.86 | PR1_S14_assembly.RAST.CDS.2378 or (PR1_S14_assembly.RAST.CDS.2378 or PR1_S14_assembly.RAST.CDS.2378_mRNA) | -
(S)-2-Aceto-2-hydroxybutanoate:NADP+ oxidoreductase (isomerizing) | 2-Aceto-2-hydroxybutanoate ⇌ (R)-3-Hydroxy-3-methyl-2-oxopentanoate | cytosol | 1.1.1.86, 5.4.99.3 | PR1_S14_assembly.RAST.CDS.2378 or (PR1_S14_assembly.RAST.CDS.2378 or PR1_S14_assembly.RAST.CDS.2378_mRNA) | -
L-Valine:pyruvate aminotransferase | Pyruvate + L-Valine ⇌ L-Alanine + 3-Methyl-2-oxobutanoate | cytosol | 2.6.1.66 | PR1_S14_assembly.RAST.CDS.2392 or PR1_S14_assembly.RAST.CDS.2392_mRNA | -
acetyl CoA 3 methyl 2 oxobutanoate C acetyltransferase thioester hydrolysing carboxymethyl forming | H2O + Acetyl-CoA + 3-Methyl-2-oxobutanoate → CoA + H+ + 2-Isopropylmalate | cytosol | 2.3.3.13, 4.1.3.12 | PR1_S14_assembly.RAST.CDS.2040 or PR1_S14_assembly.RAST.CDS.2040_mRNA | -
2-Isopropylmalate hydro-lyase | 2-Isopropylmalate ⇌ H2O + 2-Isopropylmaleate | cytosol | 4.2.1.33 | (PR1_S14_assembly.RAST.CDS.5876 or PR1_S14_assembly.RAST.CDS.5876_mRNA) or (PR1_S14_assembly.RAST.CDS.5877 or PR1_S14_assembly.RAST.CDS.5877_mRNA) | -
3-Isopropylmalate hydro-lyase | 3-Isopropylmalate ⇌ H2O + 2-Isopropylmaleate | cytosol | 4.2.1.33 | (PR1_S14_assembly.RAST.CDS.5876 or PR1_S14_assembly.RAST.CDS.5876_mRNA) and (PR1_S14_assembly.RAST.CDS.5877 or PR1_S14_assembly.RAST.CDS.5877_mRNA) | -
3-Isopropylmalate:NAD+ oxidoreductase | NAD + 3-Isopropylmalate ⇌ NADH + H+ + 2-isopropyl-3-oxosuccinate | cytosol | 1.1.1.85 | PR1_S14_assembly.RAST.CDS.5874 or PR1_S14_assembly.RAST.CDS.5874_mRNA | -
2-Oxo-4-methyl-3-carboxypentanoate decarboxylation | H+ + 2-isopropyl-3-oxosuccinate → CO2 + 4MOP | cytosol | - | unknown gene | -
L-Isoleucine:NAD+ oxidoreductase(deaminating) | H2O + NAD + L-Isoleucine ⇌ NADH + NH3 + H+ + 3MOP | cytosol | 1.4.1.9 | PR1_S14_assembly.RAST.CDS.1976 or PR1_S14_assembly.RAST.CDS.1976_mRNA | -
2 3 Dihydroxy 3 methylpentanoate hydro lyase | 2,3-Dihydroxy-3-methylvalerate → H2O + 3MOP | cytosol | 4.2.1.9 | PR1_S14_assembly.RAST.CDS.639 or PR1_S14_assembly.RAST.CDS.639_mRNA | -
2R 3S 3 methylmalate NAD plus oxidoreductase | NADH + CO2 + 2-Oxobutyrate ⇌ NAD + D-erythro-3-Methylmalate | cytosol | 1.1.1.85 | PR1_S14_assembly.RAST.CDS.5874 or PR1_S14_assembly.RAST.CDS.5874_mRNA | -
2 3 Dihydroxy 3 methylbutanoate NADP plus oxidoreductase isomerizing | NADP + 2,3-Dihydroxy-isovalerate ⇌ NADPH + H+ + 2-Oxo-3-hydroxyisovalerate | cytosol | 1.1.1.86 | PR1_S14_assembly.RAST.CDS.2378 or (PR1_S14_assembly.RAST.CDS.2378 or PR1_S14_assembly.RAST.CDS.2378_mRNA) | -
pyruvate 2 oxobutanoate acetaldehydetransferase decarboxylating | Pyruvate + H+ + 2-Oxobutyrate → CO2 + 2-Aceto-2-hydroxybutanoate | cytosol | 2.2.1.6 | (PR1_S14_assembly.RAST.CDS.2380 or PR1_S14_assembly.RAST.CDS.2380_mRNA) and (PR1_S14_assembly.RAST.CDS.2379 or PR1_S14_assembly.RAST.CDS.2379_mRNA) | -
pyruvate pyruvate acetaldehydetransferase decarboxylating | 2 Pyruvate + H+ → CO2 + (2S)-2-hydroxy-2-methyl-3-oxobutanoate | cytosol | 2.2.1.6, 4.1.3.18 | (PR1_S14_assembly.RAST.CDS.2380 or PR1_S14_assembly.RAST.CDS.2380_mRNA) and (PR1_S14_assembly.RAST.CDS.2379 or PR1_S14_assembly.RAST.CDS.2379_mRNA) | -
2 3 Dihydroxy 3 methylbutanoate hydro lyase | (2R)-2,3-dihydroxy-3-methylbutanoate → H2O + 3-Methyl-2-oxobutanoate | cytosol | 4.2.1.9 | PR1_S14_assembly.RAST.CDS.639 or PR1_S14_assembly.RAST.CDS.639_mRNA | -